Pyruvate metabolism in Enterococcus faecium VAN 327
Subsystem of AGORA2 Enterococcus faecium VAN 327, a genome-scale metabolic model of Enterococcus faecium VAN 327, version 2.01. It holds 18 reactions and 19 genes.

- Acetaldehyde + CoA + NAD+ ⇌ Acetyl-CoA + H+ + NADH in the cytosol. acetaldehyde dehydrogenase (acetylating) (EC 1.2.1.10), encoded by WQ1_RS04480. MetaNetX MNXR353.
- Acetyl-CoA + Carboxybiotin-carboxyl-carrier protein → Holocarboxylase (biotin covalent bound to Lys residue of apoC) + Malonyl-CoA in the cytosol. Acetyl-CoA:carbon-dioxide ligase (ADP-forming) (EC 6.4.1.2), encoded by WQ1_RS15545 and WQ1_RS15540. MetaNetX MNXR48676.
- Acetyl-CoA + CO2 + Reduced ferredoxin ⇌ CoA + Oxidized ferredoxin + H+ + Pyruvate in the cytosol. Pyruvate-flavodoxin oxidoreductase (EC 1.2.7.-) (EC 1.2.7.1), encoded by WQ1_RS10895. MetaNetX MNXR84837.
- D-lactate + NAD+ ⇌ H+ + NADH + Pyruvate in the cytosol. D-Lactate Dehydrogenase (EC 1.1.1.28), encoded by WQ1_RS12725 or WQ1_RS08460. Rhea 16372; KEGG R00704; MetaNetX MNXR101037.
- CoA + Pyruvate → Acetyl-CoA + Formate in the cytosol. pyruvate formate lyase (EC 2.3.1.54), encoded by WQ1_RS08310 or WQ1_RS08315. MetaNetX MNXR4175.
- Acetyl-CoA + phosphate ⇌ Acetyl phosphate + CoA in the cytosol. phosphotransacetylase (EC 2.3.1.8), encoded by WQ1_RS06475. MetaNetX MNXR4502.
- Acetate + ATP ⇌ Acetyl phosphate + ADP in the cytosol. acetate kinase (EC 2.7.2.1), encoded by WQ1_RS12845. MetaNetX MNXR390.
- H+ + O2 + phosphate + Pyruvate → Acetyl phosphate + CO2 + Hydrogen peroxide in the cytosol. pyruvate oxidase (EC 1.2.3.3), encoded by WQ1_RS03535. MetaNetX MNXR4372.
- D-Glyceraldehyde + H+ + NADH ⇌ Glycerol + NAD+ in the cytosol. alcohol dehydrogenase (glycerol) (EC 1.1.1.1), encoded by WQ1_RS04480. MetaNetX MNXR68334.
- glycerone + Phosphoenolpyruvate → Dihydroxyacetone phosphate + Pyruvate in the cytosol. Dihydroxyacetone phosphotransferase (EC 2.7.1.121), encoded by WQ1_RS05150 or WQ1_RS05150 or WQ1_RS05160 or WQ1_RS05155. MetaNetX MNXR1539.
- Dihydroxyacetone phosphate → methylglyoxal + phosphate in the cytosol. Methylglyoxal Synthase (EC 4.2.3.3), encoded by WQ1_RS13900. Rhea 17940; KEGG R01016; MetaNetX MNXR101551.
- Reduced glutathione + methylglyoxal → (R)-S-lactoylglutathionate(1-) in the cytosol. Lactoylglutathione Lyase (EC 4.4.1.5), encoded by WQ1_RS06870. Rhea 19072; KEGG R02530; MetaNetX MNXR100355.
- H2O + (R)-S-lactoylglutathionate(1-) → Reduced glutathione + H+ + D-lactate in the cytosol. Hydroxyacylglutathione Hydrolase (EC 3.1.2.6), encoded by WQ1_RS08810. Rhea 25248; KEGG R01736; MetaNetX MNXR100353.
- 2 Ferricytochrome c + D-lactate → 2 Ferrocytochrome C + 2 H+ + Pyruvate in the cytosol. D-Lactate dehydrogenase irreversible (EC 1.1.2.4, 1.1.2.5), encoded by WQ1_RS12725 or WQ1_RS08460. MetaNetX MNXR68632.
- D-lactate + Ubiquinone-8 → Pyruvate + Ubiquinol-8 in the cytosol. D-lactate dehydrogenase (EC 1.1.2.4), encoded by WQ1_RS12725 or WQ1_RS08460. MetaNetX MNXR69308.
- 2 Ferricytochrome c + L-lactate → 2 Ferrocytochrome C + 2 H+ + Pyruvate in the cytosol. L-Lactate dehydrogenase, irreversible, encoded by WQ1_RS09460 or WQ1_RS11925.
- L-lactate + Ubiquinone-8 → Pyruvate + Ubiquinol-8 in the cytosol. L-Lactate dehydrogenase (ubiquinone) (EC 1.1.2.3), encoded by WQ1_RS11925 or WQ1_RS09460. MetaNetX MNXR55668.
- L-lactate + Menaquinone 8 → Menaquinol 8 + Pyruvate in the cytosol. L-Lactate dehydrogenase (menaquinone) (EC 1.1.2.3), encoded by WQ1_RS09460 or WQ1_RS11925. MetaNetX MNXR69304.

Genes: WQ1_RS04480, WQ1_RS15545, WQ1_RS15540, WQ1_RS12845, WQ1_RS05150, WQ1_RS05160, WQ1_RS05155, WQ1_RS12725, WQ1_RS08460, WQ1_RS08810, WQ1_RS06870, WQ1_RS09460, WQ1_RS11925, WQ1_RS13900, WQ1_RS08310, WQ1_RS08315, WQ1_RS10895, WQ1_RS06475, WQ1_RS03535